102611.3 (emmamglass/PATHGENN): Methane metabolism
Organism: Helicobacter pylori J166
5 reactions and 5 genes.
The model file names no subsystems; reactions are grouped by the subsystem or pathway that their identifiers have in BiGG, VMH, KEGG or MetaCyc, so a group may be only a fragment of its pathway.
Gene identifiers with a prefix, such as geb:GM18_3695, appear to be sequence matches in KEGG and can belong to other species.

1. Formate dehydrogenase (NADP+) (rxn33750_c), EC 1.17.1.10, 1.2.1.43
   Formate + NADP → NADPH + CO2  (cytosol)
   Genes: geb:GM18_3695

2. Fructose-Bisphosphate Aldolase, Putative (rxn31335_c), EC 4.1.2.13
   Glycerone-phosphate + Glyceraldehyde3-phosphate ⇌ D-fructose-1,6-bisphosphate  (cytosol)
   Genes: hpp:HPP12_0173

3. Fructose-1,6-Bisphosphatase, Putative / D-Fructose-1,6-Bisphosphate 1-Phosphohydrolase, Putative / Fbpase, Putative (rxn31218_c), EC 3.1.3.11
   H2O + D-fructose-1,6-bisphosphate ⇌ Phosphate + D-fructose-6-phosphate  (cytosol)
   Genes: hpl:HPB8_1688

4. 5,10-methylenetetrahydromethanopterin:glycine hydroxymethyltransferase (rxn15964_c), EC 2.1.2.-, 2.1.2.1
   H4MPT + L-Serine ⇌ 5,10-Methylenetetrahydromethanopterin + H2O + Glycine  (cytosol)
   Genes: hpg:HPG27_169

5. Hydrogen:Coenzyme F420 Oxidoreductase (rxn06299_c), EC 1.12.98.1
   Coenzyme F420 + H+ + H2 ⇌ Reduced coenzyme F420  (cytosol)
   Genes: mvo:Mvol_0588